A KEGG organism pathway
Organism: Streptomyces sp. W1SF4
Projected from a reference pathway through KEGG orthologs, so not all of it need apply to this organism.
Only part of this genome's gene assignments is listed here.

[Reactions]
N-Acetyl-L-glutamate => N-Acetyl-L-glutamate 5-phosphate. ATP + N-Acetyl-L-glutamate <=> ADP + N-Acetyl-L-glutamate 5-phosphate (R02649, EC 2.7.2.8). Catalysed by acetylglutamate kinase: argB (D1J60_07400).
2-Oxoglutarate <=> L-Glutamate. L-Alanine + 2-Oxoglutarate <=> Pyruvate + L-Glutamate (R00258, EC 2.6.1.2). Catalysed by alanine-synthesizing transaminase: D1J60_22310.
2-Oxoglutarate => Succinyl-CoA. 2-Oxoglutarate + CoA + NAD+ <=> Succinyl-CoA + CO2 + NADH + H+ (R08549, EC 1.2.1.105). Catalysed by dihydrolipoyl dehydrogenase: lpdA (D1J60_10510), lpdA (D1J60_36685).
2-Oxoadipate => Glutaryl-CoA. 2-Oxoadipate + CoA + NAD+ <=> Glutaryl-CoA + CO2 + NADH + H+ (R01933, EC 1.2.1.-). Catalysed by dihydrolipoyl dehydrogenase: lpdA.
Pyruvate => Acetyl-CoA. Pyruvate + CoA + NAD+ <=> Acetyl-CoA + CO2 + NADH + H+ (R00209, EC 1.2.1.104). Catalysed by dihydrolipoyl dehydrogenase: lpdA.
3-Methyl-2-oxobutanoic acid => 2-Methylpropanoyl-CoA. 3-Methyl-2-oxobutanoic acid + CoA + NAD+ <=> 2-Methylpropanoyl-CoA + CO2 + NADH + H+ (R01210, EC 1.2.1.25). Catalysed by 2-oxoisovalerate dehydrogenase E1 component subunit alpha: pdhA (D1J60_17175), pdhA (D1J60_17255); dihydrolipoyl dehydrogenase: lpdA.
(S)-3-Methyl-2-oxopentanoic acid => (S)-2-Methylbutanoyl-CoA. (S)-3-Methyl-2-oxopentanoic acid + CoA + NAD+ <=> (S)-2-Methylbutanoyl-CoA + CO2 + NADH + H+ (R03171, EC 1.2.1.25). Catalysed by 2-oxoisovalerate dehydrogenase E1 component subunit alpha: pdhA; dihydrolipoyl dehydrogenase: lpdA.
4-Methyl-2-oxopentanoate => 3-Methylbutanoyl-CoA. 4-Methyl-2-oxopentanoate + CoA + NAD+ <=> 3-Methylbutanoyl-CoA + CO2 + NADH + H+ (R01651, EC 1.2.1.25). Catalysed by 2-oxoisovalerate dehydrogenase E1 component subunit alpha: pdhA; dihydrolipoyl dehydrogenase: lpdA.

Name of this pathway: 2-Oxocarboxylic acid metabolism - Streptomyces sp. W1SF4
KEGG pathway stws01210
Class: Pathway map
